Pathway: Biosynthesis of secondary metabolites - Citrobacter sp. FDAARGOS_156 (part 3 of 3)
KEGG pathway cif01110
Organism: Citrobacter sp. FDAARGOS_156 (Prokaryotes > Bacteria > Enterobacteria > Citrobacter)
The steps and any description are KEGG's general ones. This genome's genes are matched to them by orthology.

Further reactions
  N-Acetyl-L-glutamate 5-semialdehyde <=> N-Acetyl-L-glutamate 5-phosphate. N-Acetyl-L-glutamate 5-semialdehyde + Orthophosphate + NADP+ <=> N-Acetyl-L-glutamate 5-phosphate + NADPH + H+ (R03443, EC 1.2.1.38). Catalysed by N-acetyl-gamma-glutamyl-phosphate reductase: AL515_02420.
  L-Ornithine <=> Putrescine. L-Ornithine <=> Putrescine + CO2 (R00670, EC 4.1.1.17). Catalysed by ornithine decarboxylase: AL515_19375.
  sn-Glycerol 3-phosphate <=> Glycerone phosphate. sn-Glycerol 3-phosphate + NAD+ <=> Glycerone phosphate + NADH + H+ (R00842, EC 1.1.1.94). Catalysed by glycerol-3-phosphate dehydrogenase (NAD(P)+): AL515_00580.
  sn-Glycerol 3-phosphate <=> Glycerone phosphate. sn-Glycerol 3-phosphate + NADP+ <=> Glycerone phosphate + NADPH + H+ (R00844, EC 1.1.1.94). Catalysed by glycerol-3-phosphate dehydrogenase (NAD(P)+): AL515_00580.
  sn-Glycerol 3-phosphate <=> Glycerone phosphate. sn-Glycerol 3-phosphate + FAD <=> Glycerone phosphate + FADH2 (R00848, EC 1.1.5.3). Catalysed by glycerol-3-phosphate dehydrogenase: AL515_21785, AL515_22145; glycerol-3-phosphate dehydrogenase subunit B: AL515_15705; glycerol-3-phosphate dehydrogenase subunit C: glpC (AL515_15710).
  sn-Glycerol 3-phosphate <=> 1-Acyl-sn-glycerol 3-phosphate. sn-Glycerol 3-phosphate + Acyl-CoA <=> 1-Acyl-sn-glycerol 3-phosphate + CoA (R00851, EC 2.3.1.15). Catalysed by glycerol-3-phosphate O-acyltransferase: AL515_02935.
  sn-Glycerol 3-phosphate <=> 1-Acyl-sn-glycerol 3-phosphate. Acyl phosphate + sn-Glycerol 3-phosphate <=> 1-Acyl-sn-glycerol 3-phosphate + Orthophosphate (R12241, EC 2.3.1.275). Catalysed by acyl phosphate:glycerol-3-phosphate acyltransferase: AL515_19880.
  D-Ribulose 5-phosphate <=> D-Xylulose 5-phosphate (R01529, EC 5.1.3.1). Catalysed by ribulose-phosphate 3-epimerase: AL515_21610.
  2-Polyprenyl-6-methoxyphenol <=> 2-Polyprenyl-6-methoxy-1,4-benzoquinone. 2-Polyprenyl-6-methoxyphenol + Oxygen <=> 2-Polyprenyl-6-methoxy-1,4-benzoquinone + H2O (R08773, EC 1.14.13.-). Catalysed by 2-octaprenyl-6-methoxyphenol hydroxylase: AL515_19075.
  2-Polyprenyl-6-methoxy-1,4-benzoquinone <=> 2-Polyprenyl-3-methyl-6-methoxy-1,4-benzoquinone. 2-Polyprenyl-6-methoxy-1,4-benzoquinone + S-Adenosyl-L-methionine <=> 2-Polyprenyl-3-methyl-6-methoxy-1,4-benzoquinone + S-Adenosyl-L-homocysteine (R08774). Catalysed by demethylmenaquinone methyltransferase / 2-methoxy-6-polyprenyl-1,4-benzoquinol methylase: AL515_01815.
  2-Polyprenyl-3-methyl-6-methoxy-1,4-benzoquinone <=> 2-Polyprenyl-3-methyl-5-hydroxy-6-methoxy-1,4-benzoquinone. 2-Polyprenyl-3-methyl-6-methoxy-1,4-benzoquinone + Reduced acceptor + Oxygen <=> 2-Polyprenyl-3-methyl-5-hydroxy-6-methoxy-1,4-benzoquinone + Acceptor + H2O (R08775, EC 1.14.13.-). Catalysed by 3-demethoxyubiquinol 3-hydroxylase: AL515_07925.
  D-Fructose 6-phosphate <=> D-Fructose 1,6-bisphosphate. ATP + D-Fructose 6-phosphate <=> ADP + D-Fructose 1,6-bisphosphate (R00756, EC 2.7.1.11). Catalysed by 6-phosphofructokinase 1: pfkA (AL515_02225); 6-phosphofructokinase 2: AL515_10835.
  D-Fructose 1,6-bisphosphate <=> Glycerone phosphate + D-Glyceraldehyde 3-phosphate (R01068, EC 4.1.2.13). Catalysed by fructose-bisphosphate aldolase, class II: AL515_00920, AL515_00925, AL515_03150, AL515_19185; fructose-bisphosphate aldolase, class I: AL515_14980.
  D-Glyceraldehyde 3-phosphate <=> Glycerone phosphate (R01015, EC 5.3.1.1). Catalysed by triosephosphate isomerase (TIM): AL515_02250.
  D-Glyceraldehyde 3-phosphate <=> 3-Phospho-D-glyceroyl phosphate. D-Glyceraldehyde 3-phosphate + Orthophosphate + NAD+ <=> 3-Phospho-D-glyceroyl phosphate + NADH + H+ (R01061, EC 1.2.1.12). Catalysed by glyceraldehyde 3-phosphate dehydrogenase (phosphorylating): AL515_10570, gap (AL515_12670).
  D-Glyceraldehyde 3-phosphate + D-Fructose 6-phosphate <=> D-Erythrose 4-phosphate + D-Xylulose 5-phosphate. D-Fructose 6-phosphate + D-Glyceraldehyde 3-phosphate <=> D-Erythrose 4-phosphate + D-Xylulose 5-phosphate (R01067, EC 2.2.1.1). Catalysed by transketolase: AL515_07535, AL515_07540, tkt (AL515_16805), tkt (AL515_19225).
  D-Glyceraldehyde 3-phosphate + Sedoheptulose 7-phosphate <=> D-Xylulose 5-phosphate + D-Ribose 5-phosphate. Sedoheptulose 7-phosphate + D-Glyceraldehyde 3-phosphate <=> D-Ribose 5-phosphate + D-Xylulose 5-phosphate (R01641, EC 2.2.1.1). Catalysed by transketolase: AL515_07535, AL515_07540, tkt.
  D-Ribose 5-phosphate <=> 5-Phospho-alpha-D-ribose 1-diphosphate. ATP + D-Ribose 5-phosphate <=> AMP + 5-Phospho-alpha-D-ribose 1-diphosphate (R01049, EC 2.7.6.1). Catalysed by ribose-phosphate pyrophosphokinase: AL515_13475.
  D-Ribose 5-phosphate <=> D-Ribulose 5-phosphate (R01056, EC 5.3.1.6). Catalysed by ribose 5-phosphate isomerase A: AL515_19110.
  D-Glyceraldehyde 3-phosphate + Sedoheptulose 7-phosphate <=> D-Erythrose 4-phosphate + D-Fructose 6-phosphate. Sedoheptulose 7-phosphate + D-Glyceraldehyde 3-phosphate <=> D-Erythrose 4-phosphate + D-Fructose 6-phosphate (R08575, EC 2.2.1.2). Catalysed by transaldolase: tal (AL515_04845).
  D-Fructose 6-phosphate <=> D-Fructose 1,6-bisphosphate. D-Fructose 1,6-bisphosphate + H2O <=> D-Fructose 6-phosphate + Orthophosphate (R00762, EC 3.1.3.11). Catalysed by fructose-1,6-bisphosphatase II: glpX (AL515_02270); fructose-1,6-bisphosphatase I: AL515_04020.
  2-Oxoadipate <=> Glutaryl-CoA. 2-Oxoadipate + CoA + NAD+ <=> Glutaryl-CoA + CO2 + NADH + H+ (R01933, EC 1.2.1.-). Catalysed by dihydrolipoyl dehydrogenase: lpdA; 2-oxoglutarate dehydrogenase E2 component (dihydrolipoamide succinyltransferase): AL515_08190.
  Indole <=> L-Tryptophan. L-Serine + Indole <=> L-Tryptophan + H2O (R00674, EC 4.2.1.20). Catalysed by tryptophan synthase alpha chain: AL515_13195; tryptophan synthase beta chain: trpB.
  Shikimate <=> 3-Dehydroshikimate. Shikimate + NAD+ <=> 3-Dehydroshikimate + NADH + H+ (R06847, EC 1.1.1.282). Catalysed by quinate/shikimate dehydrogenase: AL515_11000.
  L-Arginine <=> Urea + L-Ornithine. L-Arginine + H2O <=> L-Ornithine + Urea (R00551, EC 3.5.3.1). Catalysed by arginase: AL515_13000.
  L-Arginine <=> L-Citrulline. L-Arginine + H2O <=> L-Citrulline + Ammonia (R00552, EC 3.5.3.6). Catalysed by arginine deiminase: arcA (AL515_04190).
  L-Arginine <=> Agmatine. L-Arginine <=> Agmatine + CO2 (R00566, EC 4.1.1.19). Catalysed by arginine decarboxylase: AL515_03355; arginine decarboxylase: AL515_19245.
  Agmatine <=> Putrescine. Agmatine + H2O <=> Putrescine + Urea (R01157, EC 3.5.3.11). Catalysed by agmatinase: speB (AL515_19235).
  Agmatine <=> N-Carbamoylputrescine. Agmatine + H2O <=> N-Carbamoylputrescine + Ammonia (R01416, EC 3.5.3.12). Catalysed by agmatine deiminase: AL515_06235.
  Prephenate <=> 3-(4-Hydroxyphenyl)pyruvate. Prephenate + NAD+ <=> 3-(4-Hydroxyphenyl)pyruvate + CO2 + NADH + H+ (R01728, EC 1.3.1.12). Catalysed by chorismate mutase / prephenate dehydrogenase: tyrA.
  Isocitrate <=> Oxalosuccinate. Isocitrate + NADP+ <=> Oxalosuccinate + NADPH + H+ (R01899, EC 1.1.1.42). Catalysed by isocitrate dehydrogenase: AL515_10395.
  Oxalosuccinate <=> 2-Oxoglutarate. Oxalosuccinate <=> 2-Oxoglutarate + CO2 (R00268, EC 1.1.1.42). Catalysed by isocitrate dehydrogenase: AL515_10395.
  (S)-Malate <=> Oxaloacetate. (S)-Malate + Quinone <=> Oxaloacetate + Hydroquinone (R00361, EC 1.1.5.4). Catalysed by malate dehydrogenase (quinone): mqo (AL515_15565).
  (S)-Malate <=> Fumarate. (S)-Malate <=> Fumarate + H2O (R01082, EC 4.2.1.2). Catalysed by fumarate hydratase D: AL515_11140; fumarate hydratase, class I: AL515_03375, AL515_08225, AL515_11700; fumarate hydratase, class II: fumC (AL515_11705).
  D-Glucose 1-phosphate <=> alpha-D-Glucose 6-phosphate (R00959, EC 5.4.2.2). Catalysed by phosphoglucomutase: AL515_08055.
  alpha-D-Glucose 6-phosphate <=> beta-D-Glucose 6-phosphate (R02739, EC 5.1.3.15, 5.3.1.9). Catalysed by glucose-6-phosphate 1-epimerase: AL515_10565; glucose-6-phosphate isomerase: AL515_02855.
  beta-D-Glucose 6-phosphate <=> D-Glucono-1,5-lactone 6-phosphate. beta-D-Glucose 6-phosphate + NADP+ <=> D-Glucono-1,5-lactone 6-phosphate + NADPH + H+ (R02736, EC 1.1.1.363, 1.1.1.49). Catalysed by glucose-6-phosphate 1-dehydrogenase: zwf (AL515_14030).
  D-Glucono-1,5-lactone 6-phosphate <=> 6-Phospho-D-gluconate. D-Glucono-1,5-lactone 6-phosphate + H2O <=> 6-Phospho-D-gluconate (R02035, EC 3.1.1.31). Catalysed by 6-phosphogluconolactonase: AL515_08440.
  6-Phospho-D-gluconate <=> D-Ribulose 5-phosphate. 6-Phospho-D-gluconate + NADP+ <=> D-Ribulose 5-phosphate + CO2 + NADPH + H+ (R01528, EC 1.1.1.44). Catalysed by 6-phosphogluconate dehydrogenase: AL515_09845.
  6-Phospho-D-gluconate <=> D-Ribulose 5-phosphate. 6-Phospho-D-gluconate + NAD+ <=> D-Ribulose 5-phosphate + CO2 + NADH + H+ (R10221, EC 1.1.1.343). Catalysed by 6-phosphogluconate dehydrogenase: AL515_09845.
  beta-D-Glucose 6-phosphate <=> D-Glucono-1,5-lactone 6-phosphate. beta-D-Glucose 6-phosphate + NAD+ <=> D-Glucono-1,5-lactone 6-phosphate + NADH + H+ (R10907, EC 1.1.1.363). Catalysed by glucose-6-phosphate 1-dehydrogenase: zwf.
  alpha-D-Glucose 6-phosphate <=> beta-D-Fructose 6-phosphate (R02740, EC 5.3.1.9). Catalysed by glucose-6-phosphate isomerase: AL515_02855.
  alpha-D-Glucose 6-phosphate <=> D-Fructose 6-phosphate (R13199, EC 5.3.1.9). Catalysed by glucose-6-phosphate isomerase: AL515_02855.
  D-Glucose 1-phosphate <=> D-Glucose 6-phosphate (R08639, EC 5.4.2.2). Catalysed by phosphoglucomutase: AL515_08055.
  D-Glucose 6-phosphate <=> D-Glucose. ATP + D-Glucose <=> ADP + D-Glucose 6-phosphate (R00299, EC 2.7.1.2). Catalysed by glucokinase: AL515_16220.
  D-Gluconic acid <=> 6-Phospho-D-gluconate. ATP + D-Gluconic acid <=> ADP + 6-Phospho-D-gluconate (R01737, EC 2.7.1.12). Catalysed by gluconokinase: idnK (AL515_04275), AL515_21835.
  D-Glucose 6-phosphate <=> D-Fructose 6-phosphate (R00771, EC 5.3.1.9). Catalysed by glucose-6-phosphate isomerase: AL515_02855.
  1D-myo-Inositol 3-phosphate <=> myo-Inositol. 1D-myo-Inositol 3-phosphate + H2O <=> myo-Inositol + Orthophosphate (R01187, EC 3.1.3.25). Catalysed by myo-inositol-1(or 4)-monophosphatase: AL515_17120.
  Starch <=> D-Glucose 1-phosphate. Starch + Orthophosphate <=> Amylose + D-Glucose 1-phosphate (R02111, EC 2.4.1.1). Catalysed by glycogen phosphorylase: AL515_21760, AL515_21790; 4-alpha-glucanotransferase: AL515_21755.
  Starch <=> Maltose + Dextrin. Starch <=> Dextrin + Maltose (R02112, EC 3.2.1.1). Catalysed by alpha-amylase: AL515_00400, AL515_14440.
  Maltodextrin <=> Maltose. Maltodextrin + H2O <=> Maltose (R11262, EC 3.2.1.1). Catalysed by alpha-amylase: AL515_00400, AL515_14440.
  alpha,alpha-Trehalose <=> D-Glucose. alpha,alpha-Trehalose + H2O <=> 2 D-Glucose (R00010, EC 3.2.1.28). Catalysed by alpha,alpha-trehalase: treF (AL515_00140), treA (AL515_13595).
  L-Homoserine <=> O-Succinyl-L-homoserine. Succinyl-CoA + L-Homoserine <=> CoA + O-Succinyl-L-homoserine (R01777, EC 2.3.1.46). Catalysed by homoserine O-succinyltransferase/O-acetyltransferase: AL515_02720.
  O-Succinyl-L-homoserine <=> Succinate + L-Cystathionine. O-Succinyl-L-homoserine + L-Cysteine <=> L-Cystathionine + Succinate (R03260, EC 2.5.1.48). Catalysed by cystathionine gamma-synthase: AL515_02350.
  Succinate <=> Succinyl-CoA. ATP + Succinate + CoA <=> ADP + Orthophosphate + Succinyl-CoA (R00405, EC 6.2.1.5). Catalysed by succinyl-CoA synthetase alpha subunit: AL515_08200; succinyl-CoA synthetase beta subunit: AL515_08195.
  Succinate <=> Fumarate. Quinone + Succinate <=> Hydroquinone + Fumarate (R02164, EC 1.3.5.1). Catalysed by succinate dehydrogenase flavoprotein subunit: AL515_08175; succinate dehydrogenase iron-sulfur subunit: sdhB (AL515_08180); succinate dehydrogenase cytochrome b subunit: AL515_08165; succinate dehydrogenase membrane anchor subunit: AL515_08170; succinate dehydrogenase flavoprotein subunit: AL515_03670; succinate dehydrogenase iron-sulfur subunit: AL515_03665; succinate dehydrogenase subunit C: AL515_03660; succinate dehydrogenase subunit D: AL515_03655.
  L-Threonine <=> Glycine. L-Threonine <=> Glycine + Acetaldehyde (R00751, EC 4.1.2.48). Catalysed by threonine aldolase: AL515_09540.
  L-Threonine <=> 2-Oxobutanoate. L-Threonine <=> 2-Oxobutanoate + Ammonia (R00996, EC 4.3.1.19). Catalysed by threonine dehydratase: ilvA, AL515_20465.
  Fe-coproporphyrin III <=> Coproporphyrin III. Fe-coproporphyrin III + 2 H+ <=> Coproporphyrin III + Fe2+ (R11329, EC 4.99.1.9). Catalysed by protoporphyrin/coproporphyrin ferrochelatase: AL515_07110.
  Aminofructose 6-phosphate <=> Iminoerythrose 4-phosphate. Aminofructose 6-phosphate + D-Ribose 5-phosphate <=> Iminoerythrose 4-phosphate + Sedoheptulose 7-phosphate (R06590, EC 2.2.1.1). Catalysed by transketolase: AL515_07535, AL515_07540, tkt.
  AMP <=> ADP. ATP + AMP <=> 2 ADP (R00127, EC 2.7.4.3). Catalysed by adenylate kinase: AL515_07105.
  IMP <=> 1-(5'-Phosphoribosyl)-5-formamido-4-imidazolecarboxamide. IMP + H2O <=> 1-(5'-Phosphoribosyl)-5-formamido-4-imidazolecarboxamide (R01127, EC 3.5.4.10). Catalysed by phosphoribosylaminoimidazolecarboxamide formyltransferase / IMP cyclohydrolase: purH (AL515_02685).
  IMP <=> Xanthosine 5'-phosphate. IMP + NAD+ + H2O <=> Xanthosine 5'-phosphate + NADH + H+ (R01130, EC 1.1.1.205). Catalysed by IMP dehydrogenase: AL515_16985.
  Xanthosine 5'-phosphate <=> Xanthine. Xanthosine 5'-phosphate + Diphosphate <=> Xanthine + 5-Phospho-alpha-D-ribose 1-diphosphate (R02142, EC 2.4.2.22, 2.4.2.8). Catalysed by hypoxanthine phosphoribosyltransferase: AL515_05420; xanthine phosphoribosyltransferase: AL515_06115.
  Xanthosine 5'-phosphate <=> Xanthosine. Xanthosine 5'-phosphate + H2O <=> Xanthosine + Orthophosphate (R02719, EC 3.1.3.5). Catalysed by 5'-nucleotidase: AL515_07975; 5'/3'-nucleotidase: AL515_18405; 5'-nucleotidase / UDP-sugar diphosphatase: ushA (AL515_07135).
  Xanthosine <=> Xanthine. Xanthosine + Orthophosphate <=> Xanthine + alpha-D-Ribose 1-phosphate (R02297, EC 2.4.2.1). Catalysed by purine-nucleoside phosphorylase: AL515_16575, AL515_21005; purine-nucleoside phosphorylase: deoD (AL515_04730); purine/pyrimidine-nucleoside phosphorylase: AL515_06625.
  L-Asparagine <=> L-Aspartate. ATP + L-Aspartate + Ammonia <=> AMP + Diphosphate + L-Asparagine (R00483, EC 6.3.1.1). Catalysed by aspartate--ammonia ligase: AL515_01420.
  L-Asparagine <=> L-Aspartate. L-Asparagine + H2O <=> L-Aspartate + Ammonia (R00485, EC 3.5.1.1). Catalysed by L-asparaginase: AL515_10640, AL515_19335; L-asparaginase / beta-aspartyl-peptidase: AL515_08755.
  Sulfate <=> Adenylyl sulfate. ATP + Sulfate <=> Diphosphate + Adenylyl sulfate (R00529, EC 2.7.7.4). Catalysed by sulfate adenylyltransferase subunit 1: AL515_18440; sulfate adenylyltransferase subunit 2: AL515_18445.
  L-Asparagine <=> L-Aspartate. ATP + L-Aspartate + L-Glutamine + H2O <=> AMP + Diphosphate + L-Asparagine + L-Glutamate (R00578, EC 6.3.5.4). Catalysed by asparagine synthase (glutamine-hydrolysing): asnB (AL515_07970).
  N-Acetylornithine <=> L-Ornithine. N-Acetylornithine + H2O <=> Acetate + L-Ornithine (R00669, EC 3.5.1.16). Catalysed by acetylornithine deacetylase: AL515_02415.
  Ethanol <=> Acetaldehyde. Ethanol + NADP+ <=> Acetaldehyde + NADPH + H+ (R00746, EC 1.1.1.2). Catalysed by alcohol/geraniol dehydrogenase (NADP+): AL515_04280.
  Ethanol <=> Acetaldehyde. Ethanol + NAD+ <=> Acetaldehyde + NADH + H+ (R00754, EC 1.1.1.1). Catalysed by alcohol dehydrogenase: AL515_11345; S-(hydroxymethyl)glutathione dehydrogenase / alcohol dehydrogenase: AL515_12640; alcohol dehydrogenase: AL515_16750; acetaldehyde dehydrogenase / alcohol dehydrogenase: AL515_13290; alcohol dehydrogenase: AL515_00500, fucO (AL515_02150).
  5-Phosphoribosylamine <=> 5-Phospho-alpha-D-ribose 1-diphosphate. 5-Phosphoribosylamine + Diphosphate + L-Glutamate <=> L-Glutamine + 5-Phospho-alpha-D-ribose 1-diphosphate + H2O (R01072, EC 2.4.2.14). Catalysed by amidophosphoribosyltransferase: AL515_16005.
  L-Leucine <=> 4-Methyl-2-oxopentanoate. L-Leucine + 2-Oxoglutarate <=> 4-Methyl-2-oxopentanoate + L-Glutamate (R01090, EC 2.6.1.42). Catalysed by branched-chain amino acid aminotransferase: AL515_01535.
  Phenyllactate <=> Phenylpyruvate. Phenyllactate + NAD+ <=> Phenylpyruvate + NADH + H+ (R01370, EC 1.1.1.237). Catalysed by hydroxycarboxylate dehydrogenase B: AL515_08610.
  Phenyllactate <=> Phenylpyruvate. Phenyllactate + NADP+ <=> Phenylpyruvate + NADPH + H+ (R01371, EC 1.1.1.237). Catalysed by hydroxycarboxylate dehydrogenase B: AL515_08610.
  alpha-D-Glucose <=> beta-D-Glucose (R01602, EC 5.1.3.3). Catalysed by aldose 1-epimerase: AL515_02020, galM (AL515_08390).
  beta-D-Glucose <=> beta-D-Glucose 6-phosphate. ATP + beta-D-Glucose <=> ADP + beta-D-Glucose 6-phosphate (R01600, EC 2.7.1.2). Catalysed by glucokinase: AL515_16220.
  Apo-[acyl-carrier protein] <=> Acyl-carrier protein. CoA + Apo-[acyl-carrier protein] <=> Adenosine 3',5'-bisphosphate + Acyl-carrier protein (R01625, EC 2.7.8.7). Catalysed by holo-[acyl-carrier protein] synthase: acpS (AL515_17305); enterobactin synthetase component D / holo-[acyl-carrier protein] synthase: AL515_07570.
  alpha-D-Glucose <=> alpha-D-Glucose 6-phosphate. ATP + alpha-D-Glucose <=> ADP + alpha-D-Glucose 6-phosphate (R01786, EC 2.7.1.2). Catalysed by glucokinase: AL515_16220.
  (S)-3-Hydroxybutanoyl-CoA <=> Acetoacetyl-CoA. (S)-3-Hydroxybutanoyl-CoA + NAD+ <=> Acetoacetyl-CoA + NADH + H+ (R01975, EC 1.1.1.35). Catalysed by 3-hydroxyacyl-CoA dehydrogenase / enoyl-CoA hydratase / 3-hydroxybutyryl-CoA epimerase: fadJ (AL515_16130); 3-hydroxyacyl-CoA dehydrogenase / enoyl-CoA hydratase / 3-hydroxybutyryl-CoA epimerase / enoyl-CoA isomerase: fadB (AL515_01880).
  N-Acetylornithine <=> N-Acetyl-L-glutamate 5-semialdehyde. N-Acetylornithine + 2-Oxoglutarate <=> N-Acetyl-L-glutamate 5-semialdehyde + L-Glutamate (R02283, EC 2.6.1.11). Catalysed by acetylornithine/N-succinyldiaminopimelate aminotransferase: AL515_21555.
  Prunasin <=> Mandelonitrile. Prunasin + H2O <=> Mandelonitrile + D-Glucose (R02558, EC 3.2.1.21). Catalysed by beta-glucosidase: AL515_15140.
  Prunasin <=> Amygdalin. Prunasin + D-Glucose <=> Amygdalin + H2O (R02985, EC 3.2.1.21). Catalysed by beta-glucosidase: AL515_15140.
  (S)-3-Hydroxybutanoyl-CoA <=> Crotonoyl-CoA. (S)-3-Hydroxybutanoyl-CoA <=> Crotonoyl-CoA + H2O (R03026, EC 4.2.1.17). Catalysed by 3-hydroxyacyl-CoA dehydrogenase / enoyl-CoA hydratase / 3-hydroxybutyryl-CoA epimerase: fadJ; 3-hydroxyacyl-CoA dehydrogenase / enoyl-CoA hydratase / 3-hydroxybutyryl-CoA epimerase / enoyl-CoA isomerase: fadB.
  (R)-3-(4-Hydroxyphenyl)lactate <=> 3-(4-Hydroxyphenyl)pyruvate. (R)-3-(4-Hydroxyphenyl)lactate + NAD+ <=> 3-(4-Hydroxyphenyl)pyruvate + NADH + H+ (R03337, EC 1.1.1.237). Catalysed by hydroxycarboxylate dehydrogenase B: AL515_08610.
  (R)-3-(4-Hydroxyphenyl)lactate <=> 3-(4-Hydroxyphenyl)pyruvate. (R)-3-(4-Hydroxyphenyl)lactate + NADP+ <=> 3-(4-Hydroxyphenyl)pyruvate + NADPH + H+ (R03339, EC 1.1.1.237). Catalysed by hydroxycarboxylate dehydrogenase B: AL515_08610.
  5-Phosphoribosylamine <=> 5'-Phosphoribosylglycinamide. ATP + 5-Phosphoribosylamine + Glycine <=> ADP + Orthophosphate + 5'-Phosphoribosylglycinamide (R04144, EC 6.3.4.13). Catalysed by phosphoribosylamine---glycine ligase: AL515_02680.
  5'-Phosphoribosylglycinamide <=> 5'-Phosphoribosyl-N-formylglycinamide. 10-Formyltetrahydrofolate + 5'-Phosphoribosylglycinamide <=> Tetrahydrofolate + 5'-Phosphoribosyl-N-formylglycinamide (R04325, EC 2.1.2.2). Catalysed by phosphoribosylglycinamide formyltransferase 1: AL515_16945.
  5'-Phosphoribosyl-N-formylglycinamide <=> 2-(Formamido)-N1-(5'-phosphoribosyl)acetamidine. ATP + 5'-Phosphoribosyl-N-formylglycinamide + L-Glutamine + H2O <=> ADP + Orthophosphate + 2-(Formamido)-N1-(5'-phosphoribosyl)acetamidine + L-Glutamate (R04463, EC 6.3.5.3). Catalysed by phosphoribosylformylglycinamidine synthase: AL515_17265.
  2-(Formamido)-N1-(5'-phosphoribosyl)acetamidine <=> Aminoimidazole ribotide. ATP + 2-(Formamido)-N1-(5'-phosphoribosyl)acetamidine <=> ADP + Orthophosphate + Aminoimidazole ribotide (R04208, EC 6.3.3.1). Catalysed by phosphoribosylformylglycinamidine cyclo-ligase: AL515_16940.
  Aminoimidazole ribotide <=> 5-Carboxyamino-1-(5-phospho-D-ribosyl)imidazole. ATP + Aminoimidazole ribotide + HCO3- <=> ADP + Orthophosphate + 5-Carboxyamino-1-(5-phospho-D-ribosyl)imidazole (R07404, EC 6.3.4.18). Catalysed by 5-(carboxyamino)imidazole ribonucleotide synthase: AL515_07275.
  5-Carboxyamino-1-(5-phospho-D-ribosyl)imidazole <=> 1-(5-Phospho-D-ribosyl)-5-amino-4-imidazolecarboxylate (R07405, EC 5.4.99.18). Catalysed by 5-(carboxyamino)imidazole ribonucleotide mutase: purE (AL515_07280).
  1-(5-Phospho-D-ribosyl)-5-amino-4-imidazolecarboxylate <=> 1-(5'-Phosphoribosyl)-5-amino-4-(N-succinocarboxamide)-imidazole. ATP + 1-(5-Phospho-D-ribosyl)-5-amino-4-imidazolecarboxylate + L-Aspartate <=> ADP + Orthophosphate + 1-(5'-Phosphoribosyl)-5-amino-4-(N-succinocarboxamide)-imidazole (R04591, EC 6.3.2.6). Catalysed by phosphoribosylaminoimidazole-succinocarboxamide synthase: AL515_16865.
  1-(5'-Phosphoribosyl)-5-amino-4-(N-succinocarboxamide)-imidazole <=> 1-(5'-Phosphoribosyl)-5-amino-4-imidazolecarboxamide. 1-(5'-Phosphoribosyl)-5-amino-4-(N-succinocarboxamide)-imidazole <=> Fumarate + 1-(5'-Phosphoribosyl)-5-amino-4-imidazolecarboxamide (R04559, EC 4.3.2.2). Catalysed by adenylosuccinate lyase: AL515_10370.
  1-(5'-Phosphoribosyl)-5-amino-4-imidazolecarboxamide <=> 1-(5'-Phosphoribosyl)-5-formamido-4-imidazolecarboxamide. 10-Formyltetrahydrofolate + 1-(5'-Phosphoribosyl)-5-amino-4-imidazolecarboxamide <=> Tetrahydrofolate + 1-(5'-Phosphoribosyl)-5-formamido-4-imidazolecarboxamide (R04560, EC 2.1.2.3). Catalysed by phosphoribosylaminoimidazolecarboxamide formyltransferase / IMP cyclohydrolase: purH.
  5'-Phosphoribosylglycinamide <=> 5'-Phosphoribosyl-N-formylglycinamide. Formate + ATP + 5'-Phosphoribosylglycinamide <=> ADP + Orthophosphate + 5'-Phosphoribosyl-N-formylglycinamide (R06974, EC 6.3.1.21). Catalysed by phosphoribosylglycinamide formyltransferase 2: AL515_14015.
  (2S,3S)-3-Hydroxy-2-methylbutanoyl-CoA <=> 2-Methylacetoacetyl-CoA. (2S,3S)-3-Hydroxy-2-methylbutanoyl-CoA + NAD+ <=> 2-Methylacetoacetyl-CoA + NADH + H+ (R04203, EC 1.1.1.35). Catalysed by 3-hydroxyacyl-CoA dehydrogenase / enoyl-CoA hydratase / 3-hydroxybutyryl-CoA epimerase: fadJ; 3-hydroxyacyl-CoA dehydrogenase / enoyl-CoA hydratase / 3-hydroxybutyryl-CoA epimerase / enoyl-CoA isomerase: fadB.
  (2S,3S)-3-Hydroxy-2-methylbutanoyl-CoA <=> 2-Methylbut-2-enoyl-CoA. (2S,3S)-3-Hydroxy-2-methylbutanoyl-CoA <=> 2-Methylbut-2-enoyl-CoA + H2O (R04204, EC 4.2.1.17). Catalysed by 3-hydroxyacyl-CoA dehydrogenase / enoyl-CoA hydratase / 3-hydroxybutyryl-CoA epimerase: fadJ; 3-hydroxyacyl-CoA dehydrogenase / enoyl-CoA hydratase / 3-hydroxybutyryl-CoA epimerase / enoyl-CoA isomerase: fadB.
  2-Octaprenyl-6-methoxy-1,4-benzoquinone <=> 2-Octaprenyl-3-methyl-6-methoxy-1,4-benzoquinone. 2-Octaprenyl-6-methoxy-1,4-benzoquinone + S-Adenosyl-L-methionine <=> 2-Octaprenyl-3-methyl-6-methoxy-1,4-benzoquinone + S-Adenosyl-L-homocysteine (R04990). Catalysed by demethylmenaquinone methyltransferase / 2-methoxy-6-polyprenyl-1,4-benzoquinol methylase: AL515_01815.
  2-Octaprenyl-3-methyl-5-hydroxy-6-methoxy-1,4-benzoquinone <=> Ubiquinone-8. 2-Octaprenyl-3-methyl-5-hydroxy-6-methoxy-1,4-benzoquinone + S-Adenosyl-L-methionine <=> Ubiquinone-8 + S-Adenosyl-L-homocysteine (R05614, EC 2.1.1.64). Catalysed by 2-polyprenyl-6-hydroxyphenyl methylase / 3-demethylubiquinone-9 3-methyltransferase: AL515_15660.
  Ethanol <=> Acetaldehyde. Ethanol + Ubiquinone <=> Acetaldehyde + Ubiquinol (R09479, EC 1.1.5.5). Catalysed by alcohol dehydrogenase (quinone), cytochrome c subunit: AL515_11230.
  UDP-glucose <=> D-Glucose 1-phosphate. UTP + D-Glucose 1-phosphate <=> Diphosphate + UDP-glucose (R00289, EC 2.7.7.9). Catalysed by UTP--glucose-1-phosphate uridylyltransferase: AL515_09770, galU (AL515_13305).
  D-Fructose <=> D-Fructose 6-phosphate. ATP + D-Fructose <=> ADP + D-Fructose 6-phosphate (R00760, EC 2.7.1.4). Catalysed by fructokinase: AL515_01865, AL515_06635.
  Sucrose <=> D-Fructose. Sucrose + H2O <=> D-Fructose + D-Glucose (R00801, EC 3.2.1.20). Catalysed by alpha-glucosidase: AL515_06680.
  UDP-glucose <=> alpha,alpha'-Trehalose 6-phosphate. UDP-glucose + alpha-D-Glucose 6-phosphate <=> UDP + alpha,alpha'-Trehalose 6-phosphate (R02737, EC 2.4.1.15). Catalysed by trehalose 6-phosphate synthase: AL515_14245.
  alpha,alpha'-Trehalose 6-phosphate <=> alpha,alpha-Trehalose. alpha,alpha'-Trehalose 6-phosphate + H2O <=> alpha,alpha-Trehalose + Orthophosphate (R02778, EC 3.1.3.12). Catalysed by trehalose 6-phosphate phosphatase: AL515_14250.
  Enzyme N6-(dihydrolipoyl)lysine + NAD+ <=> Enzyme N6-(lipoyl)lysine + NADH + H+ (R07618, EC 1.8.1.4). Catalysed by dihydrolipoyl dehydrogenase: lpdA.
  Sinigrin-6-phosphate + H2O <=> Allyl isothiocyanate + Sulfate + D-Glucose 6-phosphate (R13792, EC 3.2.1.86). Catalysed by 6-phospho-beta-glucosidase: AL515_01080, AL515_16935, AL515_18210, AL515_19045.

Other genes on the map
  AL515_21780: thiosulfate sulfurtransferase GlpE [K02439; EC 2.8.1.1]
  AL515_14685: phosphate acyltransferase PlsX [K03621; EC 2.3.1.274]
  AL515_20610: SCP2 domain-containing protein [K24843]

Modules complete in this genome
  Valine/isoleucine biosynthesis, pyruvate => valine / 2-oxobutanoate => isoleucine (M00019)
  Cysteine biosynthesis, serine => cysteine (M00021)
  Shikimate pathway, phosphoenolpyruvate + erythrose-4P => chorismate (M00022)
  Tryptophan biosynthesis, chorismate => tryptophan (M00023)
  Phenylalanine biosynthesis, chorismate => phenylpyruvate => phenylalanine (M00024)
  Riboflavin biosynthesis, plants and bacteria, GTP => riboflavin/FMN/FAD (M00125)
  C10-C20 isoprenoid biosynthesis, bacteria (M00364)
  Histidine biosynthesis, PRPP => histidine (M00026)
  Glyoxylate cycle (M00012)
  Menaquinone biosynthesis, chorismate (+ polyprenyl-PP) => menaquinol (M00116)
  Ubiquinone biosynthesis, prokaryotes, chorismate (+ polyprenyl-PP) => ubiquinol (M00117)
  Pantothenate biosynthesis, valine/L-aspartate => pantothenate (M00119)
  Threonine biosynthesis, aspartate => homoserine => threonine (M00018)
  Heme biosynthesis, plants and bacteria, glutamate => heme (M00121)
  C5 isoprenoid biosynthesis, non-mevalonate pathway (M00096)
  Leucine biosynthesis, 2-oxoisovalerate => 2-oxoisocaproate (M00432)
  Siroheme biosynthesis, glutamyl-tRNA => siroheme (M00846)
  Ubiquinone biosynthesis, O2-independent, prokaryotes, chorismate (+ polyprenyl-PP) => ubiquinol (M00989)
